Arginine and proline metabolism in an organism or community that the file does not name
Subsystem of gapfilled_cpd00099_c0 (C-CoMP-STC/GEM-mit1002), a genome-scale metabolic model of an organism or community that the file does not name. It holds 29 reactions and 31 genes.
The model file names no subsystems; reactions are grouped by the subsystem or pathway that their identifiers have in BiGG, VMH, KEGG or MetaCyc, so a group may be only a fragment of its pathway.

- FAD + L-Proline <=> FADH2 + 1-Pyrroline-5-carboxylate in the cytosol. Proline dehydrogenase (EC 1.5.99.8), encoded by 617.
- NADP + L-Proline <=> NADPH + 2 H+ + 1-Pyrroline-5-carboxylate in the cytosol. L-Proline:NADP+ 5-oxidoreductase (EC 1.5.1.2), encoded by 2959.
- NAD + L-Proline <=> NADH + 2 H+ + 1-Pyrroline-5-carboxylate in the cytosol. L-Proline:NAD+ 5-oxidoreductase (EC 1.5.1.2), encoded by 2959.
- H2O + 4-Guanidinobutanamide => NH3 + 4-Guanidinobutanoate in the cytosol. 4-Guanidinobutanamide amidohydrolase (EC 3.5.1.4), encoded by 3639.
- L-Arginine + H+ => CO2 + Agmatine in the cytosol. L-arginine carboxy-lyase (agmatine-forming) (EC 4.1.1.19), encoded by 3784.
- H2O + Agmatine => NH3 + N-Carbamoylputrescine in the cytosol. Agmatine iminohydrolase (EC 3.5.3.12), encoded by 3638.
- H2O + 2 H+ + N-Carbamoylputrescine => CO2 + NH3 + Putrescine in the cytosol. N-Carbamoylputrescine amidohydrolase (EC 3.5.1.53), encoded by 3639.
- NADPH + H+ + Putrescine + L-Aspartate4-semialdehyde <=> H2O + NADP + (2S)-2-amino-5-[(3-aminopropyl)amino]pentanoate in the cytosol. carboxyspermidine:NADP+ oxidoreductase (EC 1.5.1.-, 1.5.1.43), encoded by 3004.
- H+ + (2S)-2-amino-5-[(3-aminopropyl)amino]pentanoate => CO2 + Spermidine in the cytosol. carboxyspermidine carboxy-lyase (spermidine-forming) (EC 4.1.1.-, 4.1.1.96), encoded by 3005.
- 2-Oxoglutarate + Putrescine <=> L-Glutamate + 4-Aminobutanal in the cytosol. putrescine:2-oxoglutarate aminotransferase (EC 2.6.1.29, 2.6.1.82), no gene assigned.
- 2-Oxoglutarate + N2-Succinyl-L-ornithine <=> L-Glutamate + N-Succinyl-L-glutamate 5-semialdehyde in the cytosol. N2-succinyl-L-ornithine:2-oxoglutarate 5-aminotransferase (EC 2.6.1.13, 2.6.1.81), encoded by 421.
- ATP + L-Glutamate => ADP + L-Glutamyl 5-phosphate in the cytosol. ATP:L-glutamate 5-phosphotransferase (EC 2.7.2.11), encoded by 1806 or 3935.
- NADPH + H+ + L-Glutamyl 5-phosphate => NADP + Phosphate + L-Glutamate5-semialdehyde in the cytosol. L-glutamate-5-semialdehyde:NADP+ 5-oxidoreductase (phosphorylating) (EC 1.2.1.41), encoded by 1807.
- H2O + NAD + L-Glutamate5-semialdehyde => NADH + L-Glutamate + 2 H+ in the cytosol. L-Glutamate 5-semialdehyde:NAD+ oxidoreductase (EC 1.2.1.88, 1.5.1.12), encoded by 3658 or 617.
- Acetyl-CoA + L-Glutamate => CoA + H+ + N-Acetyl-L-glutamate in the cytosol. Acetyl-CoA:L-glutamate N-acetyltransferase (EC 2.3.1.1), encoded by 452 or 967 or 3042 or 2496 or 3904 or 2461 or 1352.
- ATP + N-Acetyl-L-glutamate <=> ADP + n-acetylglutamyl-phosphate in the cytosol. ATP:N-acetyl-L-glutamate 5-phosphotransferase (EC 2.7.2.8), encoded by 456.
- NADPH + H+ + n-acetylglutamyl-phosphate => NADP + Phosphate + 2-Acetamido-5-oxopentanoate in the cytosol. N-acetyl-L-glutamate-5-semialdehyde:NADP+ 5-oxidoreductase (phosphrylating) (EC 1.2.1.38), encoded by 457.
- H2O + N-Succinyl-L-glutamate <=> L-Glutamate + Succinate in the cytosol. N-succinyl-L-glutamate amidohydrolase (EC 3.5.1.96), encoded by 1475.
- 2-Oxoglutarate + Ornithine <=> L-Glutamate + L-Glutamate5-semialdehyde in the cytosol. L-Ornithine:2-oxo-acid aminotransferase (EC 2.6.1.13), no gene assigned.
- L-Glutamate5-semialdehyde => H2O + H+ + 1-Pyrroline-5-carboxylate in the cytosol. L-glutamate 5-semialdehyde dehydratase (spontaneous), no gene assigned.
- H2O + NAD + N-Succinyl-L-glutamate 5-semialdehyde => NADH + 2 H+ + N-Succinyl-L-glutamate in the cytosol. N-succinyl-L-glutamate 5-semialdehyde:NAD+ oxidoreductase (EC 1.2.1.-, 1.2.1.71), encoded by 419.
- H2O + NADP + 4-Aminobutanal => NADPH + 2 H+ + GABA in the cytosol. 4-Aminobutyraldehyde:NAD+ oxidoreductase (EC 1.2.1.3), encoded by 517 or 3212.
- H2O + NAD + 4-Aminobutanal => NADH + 2 H+ + GABA in the cytosol. 4-aminobutanal:NAD+ 1-oxidoreductase (EC 1.2.1.-, 1.2.1.19, 1.2.1.3), encoded by 517 or 3212.
- L-Arginine + Succinyl-CoA => CoA + H+ + N2-Succinyl-L-arginine in the cytosol. succinyl-CoA:L-arginine N2-succinyltransferase (EC 2.3.1.109), encoded by 2414 or 420.
- 2 H2O + 2 H+ + N2-Succinyl-L-arginine => CO2 + 2 NH3 + N2-Succinyl-L-ornithine in the cytosol. N2-succinyl-L-arginine iminohydrolase (decarboxylating) (EC 2.6.1.69, 3.5.3.23), encoded by 1636.
- H2O + 3 H+ + Allophanate => 2 CO2 + 2 NH3 in the cytosol. Urea-1-carboxylate amidohydrolase (EC 3.5.1.54), encoded by 2213 and 2212.
- Ornithine + Carbamoylphosphate => Phosphate + H+ + Citrulline in the cytosol. Carbamoyl-phosphate:L-ornithine carbamoyltransferase (EC 2.1.3.3), encoded by 455.
- H2O + O2 + gamma-L-Glutamylputrescine => NH3 + H2O2 + gamma-glutamyl-gamma-butyraldehyde in the cytosol. rxn05124 (EC 1.4.3.-, 1.4.3.M3), no gene assigned.
- Ornithine + H+ => CO2 + Putrescine in the cytosol. L-ornithine carboxy-lyase (putrescine-forming) (EC 4.1.1.17), no gene assigned.

Genes: 421, 1806, 3935, 452, 967, 3042, 2496, 3904, 2461, 1352, 617, 3639, 3784, 2414, 420, 456, 2959, 419, 1475, 517, 3212, 1636, 1807, 457, 3658, 2213, 2212, 3638, 455, 3005, 3004